Alcanivorax-pacificus (paromita98/RECONSTRUCTION-OF-GENOME-SCALE-METABOLIC-MODEL): LWP-GS
Organism: Isoalcanivorax pacificus
5 reactions and 2 genes.

1. 5,10-methylenetetrahydrofolate:NADP+ oxidoreductase, EC 1.5.1.5
   NADP + 5-10-Methylenetetrahydrofolate ⇌ NADPH + 5-10-Methenyltetrahydrofolate  (cytosol)
   Genes: NZ_CP004387_1_2198625_2199458

2. 5,10-Methenyltetrahydrofolate 5-hydrolase(decyclizing), EC 3.5.4.9
   H2O + 5-10-Methenyltetrahydrofolate ⇌ H+ + 10-Formyltetrahydrofolate  (cytosol)
   Genes: NZ_CP004387_1_2198625_2199458

3. formate dehydrogenase (ferredoxin), EC 1.17.99.7
   H+ + CO2 + 2 Reducedferredoxin → Formate + 2 Oxidizedferredoxin  (cytosol)
   Genes: NZ_CP004387_1_1958730_1961345

4. Formate:tetrahydrofolate ligase (ADP-forming), EC 6.3.4.3
   ATP + Formate + Tetrahydrofolate → Phosphate + ADP + 10-Formyltetrahydrofolate  (cytosol)

5. formate dehydrogenase (hydrogenase), EC 1.17.99.7
   H+ + Formate → CO2 + H2  (cytosol)
   Genes: NZ_CP004387_1_1958730_1961345